A KEGG organism pathway
Organism: Saccharolobus solfataricus SARC-C (Prokaryotes > Archaea > Thermoproteota > Saccharolobus)
Projected from a reference pathway through KEGG orthologs, so not all of it need apply to this organism.

Reactions
  di-trans,poly-cis-Undecaprenyl diphosphate => di-trans,poly-cis-Undecaprenyl phosphate. di-trans,poly-cis-Undecaprenyl diphosphate + H2O <=> di-trans,poly-cis-Undecaprenyl phosphate + Orthophosphate (R05627, EC 3.6.1.27). Catalysed by undecaprenyl-diphosphatase: SULC_2640.

This pathway is Teichoic acid biosynthesis - Saccharolobus solfataricus SARC-C.
KEGG pathway ssof00552
Class: Metabolism > Glycan biosynthesis and metabolism
